Pyruvate metabolism in Escherichia coli O157 H7 str EC4191
Subsystem of AGORA2 Escherichia coli O157 H7 str EC4191, a genome-scale metabolic model of Escherichia coli O157 H7 str EC4191, version 2.01. It holds 23 reactions and 32 genes.

1. acetaldehyde dehydrogenase (acetylating) (ACALD), EC 1.2.1.10
   Acetaldehyde + Coenzyme A + Nicotinamide adenine dinucleotide <-> Acetyl-CoA + proton + Nicotinamide adenine dinucleotide - reduced  (cytosol)
   Genes: EC4191_RS0123455 or EC4191_RS0114925

2. Acetyl-CoA:carbon-dioxide ligase (ADP-forming) (ACCOACL), EC 6.4.1.2
   Acetyl-CoA + Carboxybiotin-carboxyl-carrier protein -> Holocarboxylase (biotin covalent bound to Lys residue of apoC) + Malonyl-CoA  (cytosol)
   Genes: EC4191_RS0124565 and EC4191_RS0111350

3. Pyruvate-flavodoxin oxidoreductase (EC 1.2.7.-) (POR4), EC 1.2.7.1
   Acetyl-CoA + Carbon dioxide + Reduced ferredoxin <-> Coenzyme A + Oxidized ferredoxin + proton + Pyruvate  (cytosol)
   Genes: EC4191_RS0101250

4. D-Lactate Dehydrogenase (LDH_D), EC 1.1.1.28
   D-lactate + Nicotinamide adenine dinucleotide <-> proton + Nicotinamide adenine dinucleotide - reduced + Pyruvate  (cytosol)
   Genes: EC4191_RS0101265 or EC4191_RS0118655

5. pyruvate formate lyase (PFL), EC 2.3.1.54
   Coenzyme A + Pyruvate -> Acetyl-CoA + Formate  (cytosol)
   Genes: (EC4191_RS0109240 or EC4191_RS0106410 or EC4191_RS0104525) or (EC4191_RS0109245 or EC4191_RS0106415 or EC4191_RS0109670)

6. phosphotransacetylase (PTAr), EC 2.3.1.8
   Acetyl-CoA + hydrogenphosphate <-> Acetyl phosphate + Coenzyme A  (cytosol)
   Genes: EC4191_RS0124660

7. acetate kinase (ACKr), EC 2.7.2.1
   Acetate + ATP <-> Acetyl phosphate + ADP  (cytosol)
   Genes: EC4191_RS0104530 or EC4191_RS0124665

8. acylphosphatase (2) (ACYP_2), EC 3.6.1.7
   Acetyl phosphate + Water -> Acetate + proton + hydrogenphosphate  (cytosol)
   Genes: EC4191_RS0108905

9. Formate-hydrogen lyase (FHL), EC 1.2.1.2, 1.12.1.2
   Formate + proton -> Carbon dioxide + Hydrogen  (cytosol)

10. pyruvate oxidase (POX), EC 1.2.2.2
   Water + Pyruvate + Ubiquinone-8 -> Acetate + Carbon dioxide + Ubiquinol-8  (cytosol)
   Genes: EC4191_RS0109395

11. 2-Oxogluterate synthase (AKGS), EC 1.2.4.2, 1.8.1.4, 2.3.1.61
   Carbon dioxide + Nicotinamide adenine dinucleotide - reduced + Succinyl-CoA -> 2-Oxoglutarate + Coenzyme A + Nicotinamide adenine dinucleotide  (cytosol)
   Genes: EC4191_RS0118495 or EC4191_RS0118490

12. alcohol dehydrogenase (glycerol) (ALCD19), EC 1.1.1.1
   D-Glyceraldehyde + proton + Nicotinamide adenine dinucleotide - reduced <-> Glycerol + Nicotinamide adenine dinucleotide  (cytosol)
   Genes: EC4191_RS0110235 or EC4191_RS0121205 or EC4191_RS0114925 or EC4191_RS0103395 or EC4191_RS0112870

13. Lactaldehyde Dehydrogenase (LCADi), EC 1.2.1.22
   Water + (S)-lactaldehyde + Nicotinamide adenine dinucleotide -> 2 proton + L-lactate + Nicotinamide adenine dinucleotide - reduced  (cytosol)
   Genes: EC4191_RS0110245 or EC4191_RS0101360

14. L-Lactate dehydrogenase, irreversible (L_LACD)
   2 Ferricytochrome c + L-lactate -> 2 Ferrocytochrome C + 2 proton + Pyruvate  (cytosol)
   Genes: EC4191_RS0111060

15. L-Lactate dehydrogenase (ubiquinone) (L_LACD2), EC 1.1.2.3
   L-lactate + Ubiquinone-8 -> Pyruvate + Ubiquinol-8  (cytosol)
   Genes: EC4191_RS0111060

16. L-Lactate dehydrogenase (menaquinone) (L_LACD3), EC 1.1.2.3
   L-lactate + Menaquinone 8 -> Menaquinol 8 + Pyruvate  (cytosol)
   Genes: EC4191_RS0111060

17. Malic Enzyme (NADP) (ME2), EC 1.1.1.40
   L-malate + Nicotinamide adenine dinucleotide phosphate -> Carbon dioxide + Nicotinamide adenine dinucleotide phosphate - reduced + Pyruvate  (cytosol)
   Genes: EC4191_RS0123415

18. Methylglyoxal Synthase (MGSA), EC 4.2.3.3
   Dihydroxyacetone phosphate -> methylglyoxal + hydrogenphosphate  (cytosol)
   Genes: EC4191_RS0108930

19. Lactoylglutathione Lyase (LGTHL), EC 4.4.1.5
   Reduced glutathione + methylglyoxal -> (R)-S-lactoylglutathionate(1-)  (cytosol)
   Genes: EC4191_RS0121920

20. Hydroxyacylglutathione Hydrolase (GLYOX), EC 3.1.2.6
   Water + (R)-S-lactoylglutathionate(1-) -> Reduced glutathione + proton + D-lactate  (cytosol)
   Genes: EC4191_RS0107090

21. D-Lactate dehydrogenase irreversible (D_LACD), EC 1.1.2.4, 1.1.2.5
   2 Ferricytochrome c + D-lactate -> 2 Ferrocytochrome C + 2 proton + Pyruvate  (cytosol)
   Genes: EC4191_RS0101265 or EC4191_RS0118655

22. D-lactate dehydrogenase (LDH_D2), EC 1.1.2.4
   D-lactate + Ubiquinone-8 -> Pyruvate + Ubiquinol-8  (cytosol)
   Genes: EC4191_RS0118655 or EC4191_RS0101265

23. phosphoenolpyruvate carboxylase, reversible (PPCr), EC 4.1.1.31
   proton + Oxaloacetate + hydrogenphosphate <-> Carbon dioxide + Water + Phosphoenolpyruvate  (cytosol)
   Genes: EC4191_RS0106435